target_model_Cluster16_nrps (kaist-sbml/gem), a genome-scale metabolic model of an organism or community that the file does not name: subsystems with one or two reactions

Glyoxylate Metabolism
- H+ + 2 Glyoxylate -> CO2 + 2-Hydroxy-3-oxopropanoate in the cytoplasm. glyoxalate carboligase (EC 4.1.1.47), encoded by XNR_RS03160 or XNR_RS20910 or XNR_RS06545 or XNR_RS03295.
- ATP + (R)-Glycerate -> 3-Phospho-D-glycerate + H+ + ADP in the cytoplasm. glycerate kinase (EC 2.7.1.31), encoded by XNR_RS02280 or XNR_RS23450.

Nicotinate and nicotinamide metabolism
- NMN + ADP + H+ <-> ATP + beta-nicotinamide D-riboside in the cytoplasm. ATP:N-ribosylnicotinamide 5'-phosphotransferase, encoded by XNR_RS28825 or XNR_RS06420 or XNR_RS19205 or XNR_RS19195 or XNR_RS16600 or XNR_RS11685 or XNR_RS01290 or XNR_RS05495 or XNR_RS12815 or XNR_RS16740 or XNR_RS00230 or XNR_RS02310 or XNR_RS25840 or XNR_RS16230 or XNR_RS26665 or XNR_RS12275 or XNR_RS04230 or XNR_RS15670 or XNR_RS11665 or XNR_RS01130 or XNR_RS24245 or XNR_RS20770 or XNR_RS10945 or XNR_RS19155 or XNR_RS16025 or XNR_RS28440 or XNR_RS09655 or XNR_RS13355 or XNR_RS13100 or XNR_RS26580 or XNR_RS09050 or XNR_RS10970 or XNR_RS00705 or XNR_RS27595 or XNR_RS29390 or XNR_RS13745 or XNR_RS27395 or XNR_RS10390 or XNR_RS12205 or XNR_RS00050 or XNR_RS09875 or XNR_RS15255.
- H2O + Deamino-NAD+ <-> Nicotinate D-ribonucleotide + 2 H+ + AMP in the cytoplasm. Deamino-NAD+ nucleotidohydrolase, encoded by XNR_RS11070.

Histidine metabolism
- H2O + N-Formimidoyl-L-glutamate <-> N-formyl-L-glutamate(2-) + Ammonium in the cytoplasm. N-Formimino-L-glutamate iminohydrolase, encoded by XNR_RS09765.
- NADH + imidazole-4-acetate + 2 H+ <-> H2O + NAD+ + imidazole-4-acetaldehyde in the cytoplasm. Imidazole acetaldehyde:NAD+ oxidoreductase, encoded by XNR_RS19840.

Zeatin biosynthesis
- Adenine + a reduced electron acceptor + 3-methylbut-2-enal <-> A + H2O + N(6)-dimethylallyladenine in the cytoplasm. N6-dimethylallyladenine:(acceptor) oxidoreductase, encoded by XNR_RS05025.
- a tRNA containing N6-dimethylallyladenosine + Diphosphate <-> tRNA + Dimethylallyl diphosphate in the cytoplasm. delta2-isopentenyl-diphosphate:tRNA isopentenyltransferase, encoded by XNR_RS05320.

Naphthalene degradation
- H+ + NADH + 1-naphthaldehyde <-> NAD+ + (1-naphthyl)methanol in the cytoplasm. 1-hydroxymethylnaphthalene:NAD+ oxidoreductase, encoded by XNR_RS12315 or XNR_RS28890.
- H+ + 2-naphthaldehyde + NADH <-> NAD+ + (2-naphthyl)methanol in the cytoplasm. (2-naphthyl)methanol:NAD+ oxidoreductase, encoded by XNR_RS12315 or XNR_RS28890.

Retinol metabolism
- All-trans-Retinal + NADH + H+ <-> all-trans-retinol + NAD+ in the cytoplasm. retinol:NAD+ oxidoreductase, encoded by XNR_RS12315 or XNR_RS28890.

Fatty acid degradation
- H+ + NADH + aldehyde <-> a primary alcohol + NAD+ in the cytoplasm. primary_alcohol:NAD+ oxidoreductase, encoded by XNR_RS12315 or XNR_RS28890.
- H2O + NAD+ + aldehyde <-> fatty acid + 2 H+ + NADH in the cytoplasm. aldehyde:NAD+ oxidoreductase, encoded by XNR_RS19840.

Glycosphingolipid biosynthesis - globo series
- lactosyl-N-acylsphingosine + D-Galactose <-> alpha-D-galactosyl-(1->4)-beta-D-galactosyl-(1->4)-D-glucosyl-(1<->1)-ceramide + H2O in the cytoplasm. R05961, encoded by XNR_RS13925.
- N-acetyl-beta-D-galactosaminyl-(1->3)-alpha-D-galactosyl-(1->4)-beta-D-galactosyl-(1->4)-beta-D-glucosyl-(1<->1)-ceramide + H2O <-> alpha-D-galactosyl-(1->4)-beta-D-galactosyl-(1->4)-D-glucosyl-(1<->1)-ceramide + N-acetyl-D-galactosamine in the cytoplasm. R05963_c, encoded by XNR_RS10365 or XNR_RS21250.

Various types of N-glycan biosynthesis
- H2O + MNXM9268 <-> MNXM9294 + N-Acetyl-D-glucosamine in the cytoplasm. R09323, encoded by XNR_RS10365 or XNR_RS21250.

Biosynthesis of unsaturated fatty acids
- Trans-2-all-cis-6,9,12,15,18,21-tetracosaheptaenoyl-CoA + FADH2 <-> (6Z,9Z,12Z,15Z,18Z,21Z)-tetracosahexaenoyl-CoA + FAD in the cytoplasm. rxn07724, encoded by XNR_RS11615 or XNR_RS28435.
- FADH2 + (2E,6Z,9Z,12Z,15Z,18Z)-Tetracosahexa-2,6,9,12,15,18-enoyl-CoA <-> FAD + (6Z,9Z,12Z,15Z,18Z)-tetracosapentaenoyl-CoA in the cytoplasm. rxn07740, encoded by XNR_RS11615 or XNR_RS28435.

Steroid degradation
- H+ + NADH + cholest-4-en-3-one <-> NAD+ + cholesterol in the cytoplasm. cholesterol:NAD+ 3-oxidoreductase;, encoded by XNR_RS19730.
- androstenedione <-> 5-androstene-3,17-dione in the cytoplasm. 5-androstene-3,17-dione delta5-delta4-isomerase, encoded by XNR_RS19730.

Sulfur metabolism
- FMN + 2 H+ + Sulfite + H2O + aldehyde <-> an alkanesulfonate + Reduced FMN + O2 in the cytoplasm. alkanesulfonate, reduced-FMN:oxygen oxidoreductase, encoded by XNR_RS00815.

Ascorbate and aldarate metabolism
- 3 H+ + D-Glucarate + NADH <-> D-glucurono-6,3-lactone + 2 H2O + NAD+ in the cytoplasm. D-Glucuronolactone:NAD+ oxidoreductase, encoded by XNR_RS19840.
- a [protein]-L-histidine + L-ascorbate 6-phosphate <-> Monodehydroascorbate + Protein N(pi)-phospho-L-histidine in the cytoplasm. rxn07486, encoded by XNR_RS01520 and XNR_RS11840.

Phenylalanine metabolism
- H2O + 2,3-didehydroadipoyl-CoA <-> (3S)-3-Hydroxyadipyl-CoA in the cytoplasm. (3S)-3-hydroxyacyl-CoA hydro-lyase, encoded by XNR_RS00725.
- 2-phenylacetamide + H2O <-> Ammonium + Phenylacetic acid in the cytoplasm. 2-phenylacetamide amidohydrolase, encoded by XNR_RS08575.

Other types of O-glycan biosynthesis
- Dolichyl phosphate D-mannose + a [protein]-L-serine <-> a dolichyl phosphate + MNXM7893 in the cytoplasm. R07620, encoded by XNR_RS10380.

Biosynthesis of ansamycins
- 1-deoxy-1-imino-D-erythrose 4-phosphate + Sedoheptulose 7-phosphate <-> D-ribose 5-phosphate + 3-amino-3-deoxy-D-fructose 6-phosphate in the cytoplasm. sedoheptulose-7-phosphate:D-glyceraldehyde-3-phosphate glycolaldehydetransferase;, encoded by XNR_RS01205 or XNR_RS01200.

Styrene degradation
- H2O + acrylamide <-> acrylate + Ammonium in the cytoplasm. AMID5, encoded by XNR_RS08575.

Propanoate metabolism
- Succinate + Pyruvate <-> (2S,3R)-3-hydroxybutane-1,2,3-tricarboxylate in the cytoplasm. (2S,3R)-3-hydroxybutane-1,2,3-tricarboxylate pyruvate-lyase (succinate-forming), encoded by XNR_RS00715.
- 2-methylcitrate(3-) <-> H2O + (Z)-but-2-ene-1,2,3-tricarboxylate in the cytoplasm. 2-Hydroxybutane-1,2,3-tricarboxylate hydro-lyase, encoded by XNR_RS00710.

Nitrotoluene degradation
- Acetyl-CoA + 2,4-Diamino-6-nitrotoluene <-> CoA + 4-Acetamido-2-amino-6-nitrotoluene in the cytoplasm. acetyl-CoA:2,4-diamino-6-nitrotoluene N-acetyltransferase, encoded by XNR_RS21645 or XNR_RS08255.

Geraniol degradation
- H2O + (2E)-5-methylhexa-2,4-dienoyl-CoA <-> 3-hydroxy-5-methylhex-4-enoyl-CoA in the cytoplasm. 3-hydroxy-5-methylhex-4-enoyl-CoA hydro-lyase, encoded by XNR_RS00725.

beta-Alanine metabolism
- acryloyl-CoA(4-) + H2O <-> 3-hydroxypropanoyl-CoA(4-) in the cytoplasm. 3-Hydroxypropionyl-CoA hydro-lyase, encoded by XNR_RS00725.
- H2O + NAD+ + 3-ammoniopropanal <-> beta-Alanine + NADH + 2 H+ in the cytoplasm. 3-aminopropanal:NAD+ oxidoreductase, encoded by XNR_RS19840.

Vitamin B6 metabolism
- H2O + O-Phospho-4-hydroxy-L-threonine <-> Phosphate + 4-Hydroxy-L-threonine in the cytoplasm. O-Phospho-4-hydroxy-L-threonine phospho-lyase (adding water), encoded by XNR_RS06940.

Thiamine metabolism
- 1-[(4-amino-2-methylpyrimidin-5-yl)methyl]pyridinium + 5-(2-hydroxyethyl)-4-methylthiazole <-> Thiamin + pyridine in the cytoplasm. Thiamin:beta 2-methyl-4-aminopyrimidine-5-methenyltransferase, encoded by XNR_RS09120 or XNR_RS00785 or XNR_RS11920 or XNR_RS05120 or XNR_RS09260.
- H+ + Thiamine diphosphate + Phosphate <-> thiamine(1+) triphosphate(4-) + H2O in the cytoplasm. Thiamin-triphosphate phosphohydrolase, encoded by XNR_RS21490.

Lysine degradation
- H2O + NAD+ + 4-trimethylammoniobutanal <-> NADH + 4-(trimethylammonio)butanoate + 2 H+ in the cytoplasm. 4-Trimethylammoniobutanal:NAD+ 1-oxidoreductase;, encoded by XNR_RS19840.

Carbon fixation in photosynthetic organisms
- D-Fructose 6-phosphate + D-glyceraldehyde 3-phosphate <-> D-Xylulose 5-phosphate + D-Erythrose 4-phosphate in the cytoplasm. D-Fructose 6-phosphate:D-glyceraldehyde-3-phosphate glycolaldehyde transferase, encoded by XNR_RS01205 or XNR_RS01200.

Peptidoglycan biosynthesis
- ditrans,octacis-undecaprenyl diphosphate <-> [GlcNAc-(1->4)-Mur2Ac(oyl-L-Ala-g-D-Glu-A2pm-D-Ala-D-Ala)]n-diphosphoundecaprenol + Undecaprenyl-diphospho-N-acetylmuramoyl-(N-acetylglucosamine)-L-ala-D-glu-meso-2,6-diaminopimeloyl-D-ala-D-ala in the cytoplasm. [poly-N-acetyl-D-glucosaminyl-(1->4)-(N-acetyl-D-muramoylpentapeptide)]-diphosphoundecaprenol:[N-acetyl-D-glucosaminyl-(1->4)-N-acetyl-D-muramoylpentapeptide]-diphosphoundecaprenol polysaccharidetransferase;, encoded by XNR_RS08780 or XNR_RS10405.
- UDP + H+ + undecaprenyldiphosphonato-N-acetyl-(N-acetylglucosaminyl)muramoyl-L-alanyl-gamma-D-glutamyl-L-lysyl-D-alanyl-D-alanine <-> undecaprenyldiphosphonato-N-acetylmuramoyl-L-alanyl-D-gamma-glutamyl-L-lysyl-D-alanyl-D-alanine + UDP-N-acetyl-D-glucosamine in the cytoplasm. UDP-N-acetyl-D-glucosamine:N-acetyl-alpha-D-muramyl(oyl-L-Ala-gamma-D-Glu-L-Lys-D-Ala-D-Ala)-diphosphoundecaprenol 4-beta-N-acetylglucosaminlytransferase, encoded by XNR_RS21760.

Glycosphingolipid biosynthesis - ganglio series
- H2O + D-Galactosyl-N-acetyl-D-galactosaminyl-(N-acetylneuraminyl)-D-galactosyl-D-glucosylceramide <-> beta-D-GalNAc-(1->4)-[alpha-Neu5Ac-(2->3)]-beta-D-Gal-(1->4)-beta-D-Glc-(1<->1')-Cer + D-Galactose in the cytoplasm. D-Galactosyl-N-acetyl-D-galactosaminyl-(N-acetylneuraminyl)-D-, encoded by XNR_RS02555 or XNR_RS08350.
- H2O + beta-D-GalNAc-(1->4)-[alpha-Neu5Ac-(2->3)]-beta-D-Gal-(1->4)-beta-D-Glc-(1<->1')-Cer <-> alpha-N-acetylneuraminyl-(2->3)-alpha-D-galactosyl-(1->4)-beta-D-glucosyl-(1<->1)-ceramide + N-acetyl-D-galactosamine in the cytoplasm. N-Acetyl-D-galactosaminyl-(N-acetylneuraminyl)-D-galactosyl-D-, encoded by XNR_RS10365 or XNR_RS21250.

Inositol phosphate metabolism
- H2O + 1D-myo-inositol 4-phosphate(2-) <-> Phosphate + myo-Inositol in the cytoplasm. 1D-myo-inositol 4-phosphate phosphohydrolase, encoded by XNR_RS02375.

Streptomycin biosynthesis
- 1D-myo-inositol 3-phosphate(2-) + H2O <-> myo-Inositol + Phosphate in the cytoplasm. 1D-myo-inositol 3-phosphate phosphohydrolase, encoded by XNR_RS02375.
- dTDP-4-dehydro-6-deoxy-alpha-D-glucose <-> dTDP-4-dehydro-6-deoxy-beta-L-mannose in the cytoplasm. dTDP-4-dehydro-6-deoxy-alpha-D-glucose 3,5-epimerase;, encoded by XNR_RS02820.

Biosynthesis of 12-, 14- and 16-membered macrolides
- 6 (S)-Methylmalonyl-CoA + 6 NADPH + Propanoyl-CoA + 12 H+ <-> 7 CoA + 6-deoxyerythronolide B + 6 NADP+ + H2O + 6 CO2 in the cytoplasm. propanoyl-CoA:(2S)-methylmalonyl-CoA malonyltransferase (cyclizing);, encoded by XNR_RS29015 or XNR_RS29035 or XNR_RS29030 or XNR_RS29020.

Fatty acid elongation
- trans-2,3-didehydroacyl-CoA + H2O <-> (S)-3-hydroxyacyl-CoA(4-) in the cytoplasm. (3S)-3-hydroxyacyl-CoA hydro-lyase, encoded by XNR_RS00725.

Penicillin and cephalosporin biosynthesis
- penicillin + H2O <-> penicilloic acid in the cytoplasm. Penicillin hydrolase, encoded by XNR_RS04865 or XNR_RS11745 or XNR_RS14655 or XNR_RS21320 or XNR_RS04670 or XNR_RS10410.

Methane metabolism
- (2S)-2-phospholactate + GTP + H+ <-> L-lactyl-2-diphospho-5'-guanosine + Diphosphate in the cytoplasm. GTP:2-phospho-L-lactate guanylyltransferase, encoded by XNR_RS06205 or XNR_RS12130.

Selenocompound metabolism
- H+ + Phosphate + L-selenocysteinyl-tRNA(Sec) <-> selenophosphate + L-seryl-tRNA(Sec) in the cytoplasm. selenophosphate:L-seryl-tRNASec selenium transferase, encoded by XNR_RS20570.
- H2O + hydrogen selenide + ATP <-> selenophosphate + AMP + H+ + Phosphate in the cytoplasm. ATP:selenide, water phosphotransferase, encoded by XNR_RS20565.

Caffeine metabolism
- 1,7-dimethylxanthine <-> 5-acetamido-6-formamido-3-methyluracil in the cytoplasm. rxn07730, encoded by XNR_RS21645 or XNR_RS08255.

Aminobenzoate degradation
- H2O + benzamide <-> Ammonium + benzoate in the cytoplasm. Acylamide aminohydrolase, encoded by XNR_RS08575.

One carbon pool by folate
- 5,10-Methenyltetrahydrofolate + H2O <-> H+ + 5-Formyltetrahydrofolate in the cytoplasm. S-Aminomethyldihydrolipoylprotein:(6S)-tetrahydrofolate aminomethyltransferase (ammonia-forming), encoded by XNR_RS16560.

Tyrosine metabolism
- NAD+ + 3,4-dihydroxyphenylethyleneglycol <-> H+ + NADH + 3,4-dihydroxymandelaldehyde in the cytoplasm. 3,4-dihydroxyphenylethyleneglycol:NAD+ oxidoreductase, encoded by XNR_RS12315 or XNR_RS28890.

Sesquiterpenoid and triterpenoid biosynthesis
- squalene <-> hop-22(29)-ene in the cytoplasm. squalene mutase (cyclizing), encoded by XNR_RS01310.

Arachidonic acid metabolism
- H2O + phosphatidylcholine <-> LPC + arachidonate in the cytoplasm. phosphatidylcholine 2-acylhydrolase, encoded by XNR_RS02485 or XNR_RS27535 or XNR_RS22330 or XNR_RS09850 or XNR_RS08755 or XNR_RS12360 or XNR_RS11405 or XNR_RS02435 or XNR_RS05475 or XNR_RS01275 or XNR_RS25305.

Linoleic acid metabolism
- phosphatidylcholine + H2O <-> LPC + linoleate in the cytoplasm. phosphatidylcholine 2-acylhydrolase, encoded by XNR_RS02485 or XNR_RS27535 or XNR_RS22330 or XNR_RS09850 or XNR_RS08755 or XNR_RS12360 or XNR_RS11405 or XNR_RS02435 or XNR_RS05475 or XNR_RS01275 or XNR_RS25305.